Glycine, serine and threonine metabolism in Saccharomyces cerevisiae S288C
Subsystem of Results_151015_negative_control_0.25_iMM904_NADcorrected_1127_FTHFLm_YPD (tlawrence3/Tasmanian-Devil), a genome-scale metabolic model of Saccharomyces cerevisiae S288C. It holds 7 reactions and 6 genes.
The model file names no subsystems; reactions are grouped by the subsystem or pathway that their identifiers have in BiGG, VMH, KEGG or MetaCyc, so a group may be only a fragment of its pathway.

- L_Serine + 5 6 7 8 Tetrahydrofolate <=> Glycine + H2O + 5 10 Methylenetetrahydrofolate in the mitochondrion. Glycine hydroxymethyltransferase  reversible  mitochondrial (EC 2.1.2.1), encoded by SHM1.
- Glycine + H + Succinyl_CoA => 5 Amino 4 oxopentanoate + CO2 + Coenzyme_A in the mitochondrion. 5 aminolevulinate synthase (EC 2.3.1.37), encoded by HEM1.
- Glycine + H + Lipoamide <=> S_aminomethyldihydrolipoamide + CO2 in the mitochondrion. Glycine cleavage complex  lipoamide   mitochondrial (EC 1.4.4.2), encoded by GCV1 and GCV2 and GCV3 and LPD1.
- S_aminomethyldihydrolipoamide + 5 6 7 8 Tetrahydrofolate => Dihydrolipoamide + 5 10 Methylenetetrahydrofolate + Ammonium in the mitochondrion. Glycine cleavage system  lipoamide  irreversible  mitochondrial (EC 2.1.2.10), encoded by GCV1 and GCV2 and GCV3 and LPD1.
- Glycine + H + Lipoylprotein <=> S_Aminomethyldihydrolipoylprotein + CO2 in the mitochondrion. Glycine cleavage complex  lipoylprotein   mitochondrial (EC 1.4.4.2), encoded by GCV1 and GCV2 and GCV3 and LPD1.
- S_Aminomethyldihydrolipoylprotein + 5 6 7 8 Tetrahydrofolate => Dihydrolipolprotein + 5 10 Methylenetetrahydrofolate + Ammonium in the mitochondrion. Glycine cleavage complex  lipoylprotein  irreversible  mitochondrial (EC 2.1.2.10), encoded by GCV1 and GCV2 and GCV3 and LPD1.
- Dihydrolipolprotein + NAD+ <=> H + Lipoylprotein + Nicotinamide adenine dinucleotide reduced in the mitochondrion. Glycine cleavage complex  lipoylprotein   mitochondrial (EC 1.8.1.4), encoded by GCV1 and GCV2 and GCV3 and LPD1.

Genes: HEM1, GCV1, GCV2, GCV3, LPD1, SHM1